One subsystem of filtered-Reactions.tbl (DriesClose/Validation-PaRMMoSaHN), a genome-scale metabolic model of an organism or community that the file does not name: 20 reactions and 5 genes.

1. ATP:NAD+ 2'-phosphotransferase, EC 2.7.1.23
   ATP + NAD → H+ + ADP + NADP  (cytosol)
   Genes: MAHDIM_02465

2. ATP:NADH 2'-phosphotransferase, EC 2.7.1.86, 2.7.1.96
   ATP + NADH → H+ + ADP + NADPH  (cytosol)
   Genes: MAHDIM_02465

3. quinone reductase, EC 7.1.1.2, 1.6.5.3
   H+ + NADH + Menaquinone 7 → NAD + mql7  (cytosol)
   Genes: MAHDIM_00650 or MAHDIM_02340

4. NADH:ubiquinone oxidoreductase, EC 7.1.1.2, 1.6.5.3
   H+ + NADH + Q → NAD + QH2  (cytosol)
   Genes: MAHDIM_02340 or MAHDIM_04855 or MAHDIM_04860

5. NADH dehydrogenase (ubiquinone-8 & 3 protons) (periplasm), EC 7.1.1.2, 1.6.5.3
   5 H+ [cytosol] + NADH [cytosol] + Ubiquinone-8 [cytosol] ⇌ NAD [cytosol] + 4 H+ [extracellular space] + Ubiquinol-8 [cytosol]
   Genes: MAHDIM_02340

6. dihydronicotinamide adenine dinucleotide-coenzyme Q reductase, EC 7.1.1.2, 1.6.5.3
   H+ + NADH + Ubiquinone-8 → NAD + Ubiquinol-8  (cytosol)
   Genes: MAHDIM_02340

7. Complex I dehydrogenase, EC 7.1.1.2, 1.6.5.3
   H+ + NADH + Ubiquinone-6 → NAD + Ubiquinol-6  (cytosol)
   Genes: MAHDIM_02340

8. NAD kinase (GTP), EC 2.7.1.23
   NAD + GTP → H+ + NADP + GDP  (cytosol)
   Genes: MAHDIM_02465

9. NAD kinase (dATP), EC 2.7.1.23
   NAD + dATP → H+ + NADP + dADP  (cytosol)
   Genes: MAHDIM_02465

10. NAD kinase (dGTP), EC 2.7.1.23
   NAD + dGTP → H+ + NADP + dGDP  (cytosol)
   Genes: MAHDIM_02465

11. NAD kinase (dCTP), EC 2.7.1.23
   NAD + dCTP → H+ + NADP + dCDP  (cytosol)
   Genes: MAHDIM_02465

12. NAD kinase (dTTP), EC 2.7.1.23
   NAD + TTP → H+ + NADP + dTDP  (cytosol)
   Genes: MAHDIM_02465

13. NADH dehydrogenase (menaquinone-7 & 4 protons), EC 7.1.1.2, 1.6.5.3
   5 H+ [cytosol] + NADH [cytosol] + Menaquinone 7 [cytosol] → NAD [cytosol] + 4 H+ [extracellular space] + mql7 [cytosol]
   Genes: MAHDIM_02340

14. NADH dehydrogenase (methylmenaquinone-7 & 4 protons), EC 7.1.1.2, 1.6.5.3
   5 H+ [cytosol] + NADH [cytosol] + methylmenaquinone 7 [cytosol] ⇌ NAD [cytosol] + 4 H+ [extracellular space] + methymenaquinol 7 [cytosol]
   Genes: MAHDIM_02340

15. NADH dehydrogenase (menaquinone-8 & 0 protons), EC 7.1.1.2, 1.6.5.3
   H+ + NADH + Menaquinone 8 → NAD + Menaquinol 8  (cytosol)
   Genes: MAHDIM_02340

16. NADH dehydrogenase (menaquinone-8 & 3 protons) (periplasm), EC 7.1.1.2, 1.6.5.3
   NAD [cytosol] + 3 H+ [extracellular space] + Menaquinol 8 [cytosol] → 4 H+ [cytosol] + NADH [cytosol] + Menaquinone 8 [cytosol]
   Genes: MAHDIM_02340

17. NADH dehydrogenase (menaquinone-8 & 2 protons), EC 7.1.1.2, 1.6.5.3
   3 H+ [cytosol] + NADH [cytosol] + Menaquinone 8 [cytosol] → NAD [cytosol] + 2 H+ [extracellular space] + Menaquinol 8 [cytosol]
   Genes: MAHDIM_02340

18. NADH dehydrogenase (demethylmenaquinone-8 & 3 protons) (periplasm), EC 7.1.1.2, 1.6.5.3
   NAD [cytosol] + 3 H+ [extracellular space] + 2-Demethylmenaquinol 8 [cytosol] → 4 H+ [cytosol] + NADH [cytosol] + 2-Demethylmenaquinone 8 [cytosol]
   Genes: MAHDIM_02340

19. quinone reductase, EC 7.1.1.2, 1.6.5.3
   H+ + NADH + 2-Demethylmenaquinone 8 → NAD + 2-Demethylmenaquinol 8  (cytosol)
   Genes: MAHDIM_00650 or MAHDIM_02340

20. NADH dehydrogenase (demethylmenaquinone-8 & 2.8 protons), EC 7.1.1.2, 1.6.5.3
   3.8 H+ [cytosol] + NADH [cytosol] + 2-Demethylmenaquinone 8 [cytosol] → NAD [cytosol] + 2.8 H+ [extracellular space] + 2-Demethylmenaquinol 8 [cytosol]
   Genes: MAHDIM_02340

Subsystem: NAD(P)/NADPH interconversion